One subsystem of KBase model GCF_000389635.1, a genome-scale metabolic model of Clostridium pasteurianum BC1: 13 reactions and 10 genes.
The model file names no subsystems; reactions are grouped by the subsystem or pathway that their identifiers have in BiGG, VMH, KEGG or MetaCyc, so a group may be only a fragment of its pathway.

1. chorismate:L-glutamine aminotransferase, EC 2.6.1.85
   L-Glutamine + Chorismate <=> L-Glutamate + ADC  (cytosol)
   Genes: CLOPA_RS13525 or (CLOPA_RS07290 and CLOPA_RS16495) or CLOPA_RS13520
   KEGG R01716

2. 7,8-dihydropteroate:L-glutamate ligase (ADP-forming), EC 6.3.2.12, 6.3.2.17
   ATP + L-Glutamate + Dihydropteroate => ADP + Phosphate + H+ + Dihydrofolate  (cytosol)
   Genes: CLOPA_RS14725
   KEGG R02237

3. Tetrahydrofolate:L-glutamate gamma-ligase (ADP-forming), EC 6.3.2.17
   ATP + L-Glutamate + Tetrahydrofolate => ADP + Phosphate + H+ + THF-L-glutamate  (cytosol)
   Genes: CLOPA_RS14725
   KEGG R00942

4. 4-amino-4-deoxychorismate pyruvate-lyase, EC 4.1.3.38
   ADC => Pyruvate + H+ + ABEE  (cytosol)
   Genes: CLOPA_RS13515
   KEGG R05553

5. 2-amino-4-hydroxy-6-hydroxymethyl-7,8-dihydropteridine-diphosphate:4-aminobenzoate 2-amino-4-hydroxydihydropteridine-6-methenyltransferase, EC 2.5.1.15
   ABEE + 2-Amino-4-hydroxy-6-hydroxymethyl-7-8-dihydropteridinediphosphate => PPi + H+ + Dihydropteroate  (cytosol)
   Genes: CLOPA_RS01405
   KEGG R03067

6. 2-amino-4-hydroxy-6-hydroxymethyl-7,8-dihydropteridine:4-aminobenzoate 2-amino-4-hydroxydihydropteridine-6-methenyltransferase, EC 2.5.1.15
   ABEE + 6-hydroxymethyl dihydropterin <=> H2O + Dihydropteroate  (cytosol)
   Genes: CLOPA_RS01405
   KEGG R03066

7. GTP 8,9-hydrolase, EC 3.5.4.16
   H2O + GTP => Formamidopyrimidine nucleoside triphosphate  (cytosol)
   Genes: CLOPA_RS01395
   KEGG R00428

8. formamidopyrimidine nucleoside triphosphate amidohydrolase, EC 3.5.4.16
   H2O + Formamidopyrimidine nucleoside triphosphate <=> Formate + H+ + 2,5-Diaminopyrimidine nucleoside triphosphate  (cytosol)
   Genes: CLOPA_RS01395
   KEGG R05046

9. 2,5-Diaminopyrimidine nucleoside triphosphate mutase, EC 3.5.4.16
   2,5-Diaminopyrimidine nucleoside triphosphate <=> 2,5-Diamino-6-(5'-triphosphoryl-3',4'-trihydroxy-2'-oxopentyl)- amino-4-oxopyrimidine  (cytosol)
   Genes: CLOPA_RS01395
   KEGG R05048

10. 2-Amino-4-hydroxy-6-(erythro-1,2,3-trihydroxypropyl) dihydropteridine triphosphate hydrolase, EC 3.5.4.16
   2,5-Diamino-6-(5'-triphosphoryl-3',4'-trihydroxy-2'-oxopentyl)- amino-4-oxopyrimidine => H2O + 7,8-Dihydroneopterin 3'-triphosphate  (cytosol)
   Genes: CLOPA_RS01395
   KEGG R04639

11. 2-Amino-4-hydroxy-6-(erythro-1,2,3-trihydroxypropyl) dihydropteridine triphosphate phosphohydrolase (alkaline optimum), EC 3.1.3.1
   3 H2O + 7,8-Dihydroneopterin 3'-triphosphate => 3 Phosphate + 3 H+ + Dihydroneopterin  (cytosol)
   Genes: CLOPA_RS01400
   KEGG R04620

12. 2-amino-4-hydroxy-6-(D-erythro-1,2,3-trihydroxypropyl)-7,8-dihydropteridine glycolaldehyde-lyase, EC 4.1.2.25
   Dihydroneopterin => Glycolaldehyde + 6-hydroxymethyl dihydropterin  (cytosol)
   KEGG R03504

13. ATP:2-amino-4-hydroxy-6-hydroxymethyl-7,8-dihydropteridine 6'-pyrophosphotransferase, EC 2.7.6.3
   ATP + 6-hydroxymethyl dihydropterin <=> AMP + H+ + 2-Amino-4-hydroxy-6-hydroxymethyl-7-8-dihydropteridinediphosphate  (cytosol)
   Genes: CLOPA_RS01410
   KEGG R03503

Genes: CLOPA_RS01405, CLOPA_RS01395, CLOPA_RS01410, CLOPA_RS01400, CLOPA_RS13515, CLOPA_RS13525, CLOPA_RS07290, CLOPA_RS16495, CLOPA_RS13520, CLOPA_RS14725

Subsystem: Folate biosynthesis